Pathway: Peptidoglycan biosynthesis - Wolbachia endosymbiont of Zaprionus tsacasi
KEGG pathway wezt00550
Organism: Wolbachia endosymbiont of Zaprionus tsacasi (Prokaryotes > Bacteria > Alphaproteobacteria > Wolbachia)
Genes are placed on KEGG's reference pathway by orthology. The organism may not use every step.
Only part of this genome's gene assignments is listed here.
Class: Metabolism > Glycan biosynthesis and metabolism

Reactions
UDP-N-acetyl-alpha-D-glucosamine => UDP-N-acetyl-3-(1-carboxyvinyl)-D-glucosamine. Phosphoenolpyruvate + UDP-N-acetyl-alpha-D-glucosamine <=> UDP-N-acetyl-3-(1-carboxyvinyl)-D-glucosamine + Orthophosphate (R00660, EC 2.5.1.7). Catalysed by UDP-N-acetylglucosamine 1-carboxyvinyltransferase: murA (R0F63_02745).
UDP-N-acetyl-3-(1-carboxyvinyl)-D-glucosamine => UDP-N-acetylmuramate. UDP-N-acetylmuramate + NAD+ <=> UDP-N-acetyl-3-(1-carboxyvinyl)-D-glucosamine + NADH + H+ (R03191, EC 1.3.1.98). Catalysed by UDP-N-acetylmuramate dehydrogenase: murB (R0F63_05210).
UDP-N-acetylmuramate => UDP-N-acetylmuramoyl-L-alanine. ATP + UDP-N-acetylmuramate + L-Alanine <=> ADP + Orthophosphate + UDP-N-acetylmuramoyl-L-alanine (R03193, EC 6.3.2.8). Catalysed by UDP-N-acetylmuramate--alanine ligase: murC (R0F63_05665).
UDP-N-acetylmuramoyl-L-alanine => UDP-N-acetylmuramoyl-L-alanyl-D-glutamate. ATP + UDP-N-acetylmuramoyl-L-alanine + D-Glutamate <=> ADP + Orthophosphate + UDP-N-acetylmuramoyl-L-alanyl-D-glutamate (R02783, EC 6.3.2.9). Catalysed by UDP-N-acetylmuramoylalanine--D-glutamate ligase: murD (R0F63_00995).
UDP-N-acetylmuramoyl-L-alanyl-gamma-D-glutamyl-L-lysine + D-Alanyl-D-alanine => UDPMurNAc(oyl-L-Ala-D-gamma-Glu-L-Lys-D-Ala-D-Ala). ATP + UDP-N-acetylmuramoyl-L-alanyl-gamma-D-glutamyl-L-lysine + D-Alanyl-D-alanine <=> ADP + Orthophosphate + UDPMurNAc(oyl-L-Ala-D-gamma-Glu-L-Lys-D-Ala-D-Ala) (R04573, EC 6.3.2.10). Catalysed by UDP-N-acetylmuramoyl-tripeptide--D-alanyl-D-alanine ligase: murF (R0F63_02410).
UDPMurNAc(oyl-L-Ala-D-gamma-Glu-L-Lys-D-Ala-D-Ala) + di-trans,poly-cis-Undecaprenyl phosphate => MurAc(oyl-L-Ala-D-gamma-Glu-L-Lys-D-Ala-D-Ala)-diphospho-undecaprenol. UDPMurNAc(oyl-L-Ala-D-gamma-Glu-L-Lys-D-Ala-D-Ala) + di-trans,poly-cis-Undecaprenyl phosphate <=> UMP + MurAc(oyl-L-Ala-D-gamma-Glu-L-Lys-D-Ala-D-Ala)-diphospho-undecaprenol (R05629, EC 2.7.8.13). Catalysed by phospho-N-acetylmuramoyl-pentapeptide-transferase: mraY (R0F63_02270).
MurAc(oyl-L-Ala-D-gamma-Glu-L-Lys-D-Ala-D-Ala)-diphospho-undecaprenol => Undecaprenyl-diphospho-N-acetylmuramoyl-(N-acetylglucosamine)-L-alanyl-gamma-D-glutamyl-L-lysyl-D-alanyl-D-alanine. MurAc(oyl-L-Ala-D-gamma-Glu-L-Lys-D-Ala-D-Ala)-diphospho-undecaprenol + UDP-N-acetyl-alpha-D-glucosamine <=> Undecaprenyl-diphospho-N-acetylmuramoyl-(N-acetylglucosamine)-L-alanyl-gamma-D-glutamyl-L-lysyl-D-alanyl-D-alanine + UDP (R05662, EC 2.4.1.227). Catalysed by UDP-N-acetylglucosamine--N-acetylmuramyl-(pentapeptide) pyrophosphoryl-undecaprenol N-acetylglucosamine transferase: murG (R0F63_04955).
UDP-N-acetylmuramoyl-L-alanyl-D-glutamate => UDP-N-acetylmuramoyl-L-alanyl-gamma-D-glutamyl-meso-2,6-diaminopimelate. ATP + UDP-N-acetylmuramoyl-L-alanyl-D-glutamate + meso-2,6-Diaminoheptanedioate <=> ADP + Orthophosphate + UDP-N-acetylmuramoyl-L-alanyl-gamma-D-glutamyl-meso-2,6-diaminopimelate (R02788, EC 6.3.2.13). Catalysed by UDP-N-acetylmuramoyl-L-alanyl-D-glutamate--2,6-diaminopimelate ligase: R0F63_01370.
UDP-N-acetylmuramoyl-L-alanyl-gamma-D-glutamyl-meso-2,6-diaminopimelate + D-Alanyl-D-alanine => UDP-N-acetylmuramoyl-L-alanyl-D-glutamyl-6-carboxy-L-lysyl-D-alanyl-D-alanine. ATP + UDP-N-acetylmuramoyl-L-alanyl-gamma-D-glutamyl-meso-2,6-diaminopimelate + D-Alanyl-D-alanine <=> ADP + Orthophosphate + UDP-N-acetylmuramoyl-L-alanyl-D-glutamyl-6-carboxy-L-lysyl-D-alanyl-D-alanine (R04617, EC 6.3.2.10). Catalysed by UDP-N-acetylmuramoyl-tripeptide--D-alanyl-D-alanine ligase: murF.
UDP-N-acetylmuramoyl-L-alanyl-D-glutamyl-6-carboxy-L-lysyl-D-alanyl-D-alanine + di-trans,poly-cis-Undecaprenyl phosphate => Undecaprenyl-diphospho-N-acetylmuramoyl-L-alanyl-D-glutamyl-meso-2,6-diaminopimeloyl-D-alanyl-D-alanine. UDP-N-acetylmuramoyl-L-alanyl-D-glutamyl-6-carboxy-L-lysyl-D-alanyl-D-alanine + di-trans,poly-cis-Undecaprenyl phosphate <=> UMP + Undecaprenyl-diphospho-N-acetylmuramoyl-L-alanyl-D-glutamyl-meso-2,6-diaminopimeloyl-D-alanyl-D-alanine (R05630, EC 2.7.8.13). Catalysed by phospho-N-acetylmuramoyl-pentapeptide-transferase: mraY.
Undecaprenyl-diphospho-N-acetylmuramoyl-L-alanyl-D-glutamyl-meso-2,6-diaminopimeloyl-D-alanyl-D-alanine => Undecaprenyl-diphospho-N-acetylmuramoyl-(N-acetylglucosamine)-L-alanyl-D-glutamyl-meso-2,6-diaminopimeloyl-D-alanyl-D-alanine. Undecaprenyl-diphospho-N-acetylmuramoyl-L-alanyl-D-glutamyl-meso-2,6-diaminopimeloyl-D-alanyl-D-alanine + UDP-N-acetyl-alpha-D-glucosamine <=> Undecaprenyl-diphospho-N-acetylmuramoyl-(N-acetylglucosamine)-L-alanyl-D-glutamyl-meso-2,6-diaminopimeloyl-D-alanyl-D-alanine + UDP (R05032, EC 2.4.1.227). Catalysed by UDP-N-acetylglucosamine--N-acetylmuramyl-(pentapeptide) pyrophosphoryl-undecaprenol N-acetylglucosamine transferase: murG.
UDP-N-acetyl-3-(1-carboxyvinyl)-D-glucosamine => UDP-N-acetylmuramate. UDP-N-acetylmuramate + NADP+ <=> UDP-N-acetyl-3-(1-carboxyvinyl)-D-glucosamine + NADPH + H+ (R03192, EC 1.3.1.98). Catalysed by UDP-N-acetylmuramate dehydrogenase: murB.
trans,trans-Farnesyl diphosphate => di-trans,poly-cis-Undecaprenyl diphosphate. trans,trans-Farnesyl diphosphate + 8 Isopentenyl diphosphate <=> di-trans,poly-cis-Undecaprenyl diphosphate + 8 Diphosphate (R06447, EC 2.5.1.31). Catalysed by undecaprenyl diphosphate synthase: uppS (R0F63_00175).

Other genes on the map
R0F63_03125: penicillin-binding protein 2 [K03587; EC 3.4.16.4]
R0F63_05990: FtsW/RodA/SpoVE family cell cycle protein [K03588; EC 2.4.99.28]
rodA (R0F63_02300): peptidoglycan glycosyltransferase [K05837; EC 2.4.99.28]
